Viral life cycle - HIV-1 - Escherichia coli O45:K1:H7 S88 (ExPEC)
KEGG pathway ecz03250
Organism: Escherichia coli O45:K1:H7 S88 (ExPEC) (Prokaryotes > Bacteria > Enterobacteria > Escherichia)
The steps and any description are KEGG's general ones. This genome's genes are matched to them by orthology.
Class: Genetic Information Processing > Information processing in viruses

Genes:
  ppiA (ECS88_3754): peptidyl-prolyl cis-trans isomerase A (rotamase A) [K03767; EC 5.2.1.8]
